A KEGG organism pathway
Organism: Carassius gibelio (silver crucian carp) (Eukaryotes > Animals > Fishes > Cypriniformes) (part 6 of 15)
Genes are placed on KEGG's reference pathway by orthology. The organism may not use every step.

[Reaction sequence 78]
Step 1: Octanoyl-[acp] <=> [Glycine cleavage system H]-N6-octanoyl-L-lysine. Octanoyl-[acp] + Glycine cleavage system H <=> [Glycine cleavage system H]-N6-octanoyl-L-lysine + Acyl-carrier protein (R12428, EC 2.3.1.181). Catalysed by lipoyl(octanoyl) transferase 2: 128028730.
Step 2: [Glycine cleavage system H]-N6-octanoyl-L-lysine <=> Dihydrolipoylprotein. [Glycine cleavage system H]-N6-octanoyl-L-lysine + [Fe-S] cluster scaffold protein carrying a [4Fe-4S]2+ cluster + 2 S-Adenosyl-L-methionine + 2 Reduced [2Fe-2S] ferredoxin + 8 H+ <=> Dihydrolipoylprotein + [Fe-S] cluster scaffold protein + 2 Hydrogen sulfide + 4 Fe2+ + 2 L-Methionine + 2 5'-Deoxyadenosine + 2 Oxidized [2Fe-2S] ferredoxin (R12424, EC 2.8.1.8). Catalysed by lipoyl synthase: 127956775.
Step 3: Dihydrolipoylprotein <=> Enzyme N6-(dihydrolipoyl)lysine. Dihydrolipoylprotein + Lipoyl-carrier protein E2 <=> Glycine cleavage system H + Enzyme N6-(dihydrolipoyl)lysine (R12432, EC 2.3.1.204). Catalysed by lipoyltransferase 1: 128018758.

[Reaction sequence 79]
Step 1: Betaine <=> N,N-Dimethylglycine. Betaine + L-Homocysteine <=> N,N-Dimethylglycine + L-Methionine (R02821, EC 2.1.1.5). Catalysed by betaine-homocysteine S-methyltransferase: bhmt (127942096), 127986306.
Step 2: N,N-Dimethylglycine <=> Sarcosine. N,N-Dimethylglycine + Tetrahydrofolate + Electron-transferring flavoprotein <=> Sarcosine + 5,10-Methylenetetrahydrofolate + Reduced electron-transferring flavoprotein (R01565, EC 1.5.8.4). Catalysed by dimethylglycine dehydrogenase: dmgdh (127942093).
Step 3: Sarcosine <=> Glycine. Sarcosine + Tetrahydrofolate + Electron-transferring flavoprotein <=> Glycine + 5,10-Methylenetetrahydrofolate + Reduced electron-transferring flavoprotein (R00611, EC 1.5.8.3). Catalysed by sarcosine dehydrogenase: sardh (127966273).

[Reaction sequence 80]
Step 1: D-Mannose <=> D-Mannose 6-phosphate. ATP + D-Mannose <=> ADP + D-Mannose 6-phosphate (R01326, EC 2.7.1.1). Catalysed by hexokinase: 127957204, 127970613, hk2, hkdc1, 128026255.
Step 2: D-Mannose 6-phosphate <=> D-Mannose 1-phosphate (R01818, EC 5.4.2.8). Catalysed by phosphomannomutase: 127942263, 127948839, pmm1 (127952606), 127983523.
Step 3: D-Mannose 1-phosphate <=> GDP-mannose. GTP + D-Mannose 1-phosphate <=> Diphosphate + GDP-mannose (R00885, EC 2.7.7.13). Catalysed by mannose-1-phosphate guanylyltransferase: gmppab (127959688), 127964759, gmppb (127988289), 128015398, 128019669.

[Reaction sequence 81 (genes listed for only part of it)]
Step 1: Putrescine <=> N-Acetylputrescine. Reaction R01156. No gene is listed for this step.
Step 2: N-Acetylputrescine <=> N4-Acetylaminobutanal. N-Acetylputrescine + H2O + Oxygen <=> N4-Acetylaminobutanal + Ammonia + Hydrogen peroxide (R04025, EC 1.4.3.4). Catalysed by monoamine oxidase: maoa (127965135), 128019948, 128021321.
Step 3: N4-Acetylaminobutanal <=> 4-Acetamidobutanoate. N4-Acetylaminobutanal + NAD+ + H2O <=> 4-Acetamidobutanoate + NADH + H+ (R05050, EC 1.2.1.3). Catalysed by aldehyde dehydrogenase (NAD+): 127941997, aldh16a1 (127949543), 127953696, 127957401, aldh3a1 (127972709), aldh3a2a (127972710), 127985641; aldehyde dehydrogenase family 9 member A1: aldh9a1b (127951035), 127963451, 128018744; aldehyde dehydrogenase family 7 member A1: aldh7a1.
Step 4: 4-Acetamidobutanoate <=> 4-Aminobutanoate. Reaction R01987. No gene is listed for this step.

[Reaction sequence 82]
Step 1: N-Acylsphingosine <=> Glucosylceramide. UDP-glucose + N-Acylsphingosine <=> UDP + Glucosylceramide (R01497, EC 2.4.1.80). Catalysed by ceramide glucosyltransferase: 127966256, 128021528.
Step 2: Glucosylceramide <=> Lactosylceramide. Glucosylceramide + UDP-alpha-D-galactose <=> Lactosylceramide + UDP (R03354, EC 2.4.1.274). Catalysed by beta-1,4-galactosyltransferase 6: b4galt6 (127938496), 127983997; beta-1,4-galactosyltransferase 5: 127944703, 128011176.

[Reaction sequence 83]
Step 1: L-Glutamate <=> gamma-L-Glutamyl-L-cysteine. ATP + L-Glutamate + L-Cysteine <=> ADP + Orthophosphate + gamma-L-Glutamyl-L-cysteine (R00894, EC 6.3.2.2). Catalysed by glutamate---cysteine ligase catalytic subunit: gclc (127970321), 128026724; glutamate---cysteine ligase regulatory subunit: gclm (127963648), 128018849.
Step 2: gamma-L-Glutamyl-L-cysteine <=> Glutathione. ATP + gamma-L-Glutamyl-L-cysteine + Glycine <=> ADP + Orthophosphate + Glutathione (R00497, EC 6.3.2.3). Catalysed by glutathione synthase: gss (127944445).

[Reaction sequence 84]
Step 1: 7-Dehydrocholesterol <=> Vitamin D3. 7-Dehydrocholesterol + hn <=> Vitamin D3 (R03311). Non-enzymatic.
Step 2: Vitamin D3 <=> Calcidiol. Calcidiol + [Oxidized NADPH---hemoprotein reductase] + H2O <=> Vitamin D3 + [Reduced NADPH---hemoprotein reductase] + Oxygen (R03611, EC 1.14.14.24). Catalysed by vitamin D 25-hydroxylase: 127961447, 128017038.
Step 3: Calcidiol <=> Calcitriol. Calcidiol + 2 Reduced adrenal ferredoxin + 2 H+ + Oxygen <=> Calcitriol + Oxidized adrenal ferredoxin + H2O (R03610, EC 1.14.15.18). Catalysed by calcidiol 1-monooxygenase (25-hydroxyvitamin D3 1alpha-hydroxylase): cyp27b1 (127968595).

[Reaction sequence 85]
Step 1: Sphingosine <=> Sphingosine 1-phosphate. Sphingosine + ATP <=> Sphingosine 1-phosphate + ADP (R01926, EC 2.7.1.91). Catalysed by sphingosine kinase: 127941919, 127952549, 127974964, 128030567.
Step 2: Sphingosine 1-phosphate <=> Ethanolamine phosphate. Sphingosine 1-phosphate <=> Ethanolamine phosphate + Hexadecenal (R06516, EC 4.1.2.27). Catalysed by sphinganine-1-phosphate aldolase: sgpl1 (127970262), 128026194.

[Reaction sequence 86]
Step 1: Lactosylceramide <=> Lc3Cer. UDP-N-acetyl-D-glucosamine + Lactosylceramide <=> UDP + Lc3Cer (R05971, EC 2.4.1.206). Catalysed by beta-1,3-N-acetylglucosaminyltransferase 5: b3gnt5a (127968083), 128022450.
Step 2: Lc3Cer <=> Lc4Cer. UDP-D-galactose + Lc3Cer <=> UDP + Lc4Cer (R06006, EC 2.4.1.86). Catalysed by beta-1,3-galactosyltransferase 1: 127959218, 127964516, 128016179, b3galt1b (128020069); beta-1,3-galactosyltransferase 2: 127942468, 127942470, 127942471, 127942789, 127942791, b3galt2 (127943349), b3galt11 (127943405), 127950970, 127951401, 127958333, 127961361, 127987528, 127988337, 127988339, 127988375, 127988403, 127988405, 127988419, 127988420, 128009406, 128016567, 128016568, 128016569, 128025047.

[Reaction sequence 87]
Step 1: Starch <=> D-Glucose 1-phosphate. Starch + Orthophosphate <=> Amylose + D-Glucose 1-phosphate (R02111, EC 2.4.1.1). Catalysed by glycogen phosphorylase: 127941883, 127962138, pygl (127970412), pygb (127975883), 128026007, 128031647; glycogen debranching enzyme: 127946579, agla (127950883), 128027313.
Step 2: D-Glucose 1-phosphate <=> D-Glucose 6-phosphate (R08639, EC 5.4.2.2). Catalysed by phosphoglucomutase: 127960166, 128015626, 128025472.

[Reaction sequence 88]
Step 1: GDP-mannose <=> GDP-4-dehydro-6-deoxy-D-mannose. GDP-mannose <=> GDP-4-dehydro-6-deoxy-D-mannose + H2O (R00888, EC 4.2.1.47). Catalysed by GDPmannose 4,6-dehydratase: 127938782, 127984075.
Step 2: GDP-4-dehydro-6-deoxy-D-mannose <=> GDP-L-fucose. GDP-L-fucose + NADP+ <=> GDP-4-dehydro-6-deoxy-D-mannose + NADPH + H+ (R05692, EC 1.1.1.271). Catalysed by GDP-L-fucose synthase: 127938463, 127938465, 127984037, 127984039.

[Reaction sequence 89 (genes listed for only part of it)]
Step 1: C22970 <=> C22971. C22970 + H2O <=> C22971 + Hexadecanoic acid (R13398, EC 3.-.-.-). Catalysed by GPI inositol-deacylase: pgap1 (127965248), 128019797.
Step 2: C22971 <=> C22963. C22971 + H2O <=> C22963 + Ethanolamine phosphate (R13399, EC 3.1.-.-). Catalysed by ethanolamine phosphate phosphodiesterase: mppe1 (128012860).
Step 3: C22963 <=> C22964. Reaction R13394. No gene is listed for this step.
Step 4: C22964 <=> C22965. Reaction R13396. No gene is listed for this step.

[Reaction sequence 90]
Step 1: L-Fucose <=> L-Fucose 1-phosphate. ATP + L-Fucose <=> ADP + L-Fucose 1-phosphate (R03161, EC 2.7.1.52). Catalysed by fucokinase: 127947456, 128014585.
Step 2: L-Fucose 1-phosphate <=> GDP-L-fucose. GTP + L-Fucose 1-phosphate <=> Diphosphate + GDP-L-fucose (R01951, EC 2.7.7.30). Catalysed by fucose-1-phosphate guanylyltransferase: fpgt (127963836).

[Reaction sequence 91 (genes listed for only part of it)]
Step 1: Cholesterol <=> 7alpha-Hydroxycholesterol. Cholesterol + Oxygen + [Reduced NADPH---hemoprotein reductase] <=> 7alpha-Hydroxycholesterol + [Oxidized NADPH---hemoprotein reductase] + H2O (R01463, EC 1.14.14.23). Catalysed by cholesterol 7alpha-monooxygenase: 127950474, 127961200, cyp7a1 (128027733).
Step 2: 7alpha-Hydroxycholesterol <=> 7alpha-Hydroxycholest-4-en-3-one. 7alpha-Hydroxycholesterol + NAD+ <=> 7alpha-Hydroxycholest-4-en-3-one + NADH + H+ (R04263, EC 1.1.1.181). Catalysed by cholest-5-ene-3beta,7alpha-diol 3beta-dehydrogenase: 127950363, 127953810.
Step 3: 7alpha-Hydroxycholest-4-en-3-one <=> 4-Cholesten-7alpha,12alpha-diol-3-one. 7alpha-Hydroxycholest-4-en-3-one + [Reduced NADPH---hemoprotein reductase] + Oxygen <=> 4-Cholesten-7alpha,12alpha-diol-3-one + [Oxidized NADPH---hemoprotein reductase] + H2O (R04826, EC 1.14.14.139). Catalysed by sterol 12-alpha-hydroxylase: 127950969, 128024980, 128024994.
Step 4: 4-Cholesten-7alpha,12alpha-diol-3-one <=> 7alpha,12alpha-Dihydroxy-5beta-cholestan-3-one. Reaction R04823. No gene is listed for this step.
Step 5: 7alpha,12alpha-Dihydroxy-5beta-cholestan-3-one <=> 3alpha,7alpha,12alpha-Trihydroxy-5beta-cholestane. Reaction R04824 or R04825. No gene is listed for this step.
Step 6: 3alpha,7alpha,12alpha-Trihydroxy-5beta-cholestane <=> 3alpha,7alpha,12alpha,26-Tetrahydroxy-5beta-cholestane. 3alpha,7alpha,12alpha-Trihydroxy-5beta-cholestane + Oxygen + 2 H+ + 2 Reduced adrenal ferredoxin <=> 3alpha,7alpha,12alpha,26-Tetrahydroxy-5beta-cholestane + H2O + 2 Oxidized adrenal ferredoxin (R04807, EC 1.14.15.15). Catalysed by cholestanetriol 26-monooxygenase: si:ch211-113j14.1 (127959978), 127964813, 127965339, 128016157, 128019738, 128020024.
Step 7: 3alpha,7alpha,12alpha,26-Tetrahydroxy-5beta-cholestane <=> 3alpha,7alpha,12alpha-Trihydroxy-5beta-cholestan-26-al (R08759, EC 1.14.15.15). Catalysed by cholestanetriol 26-monooxygenase: si:ch211-113j14.1, 127964813, 127965339, 128016157, 128019738, 128020024.
Step 8: 3alpha,7alpha,12alpha-Trihydroxy-5beta-cholestan-26-al <=> 3alpha,7alpha,12alpha-Trihydroxy-5beta-cholestanoate. 3alpha,7alpha,12alpha-Trihydroxy-5beta-cholestan-26-al + Oxygen + 2 H+ + 2 Reduced adrenal ferredoxin <=> 3alpha,7alpha,12alpha-Trihydroxy-5beta-cholestanoate + H2O + 2 Oxidized adrenal ferredoxin (R08761, EC 1.14.15.15). Catalysed by cholestanetriol 26-monooxygenase: si:ch211-113j14.1, 127964813, 127965339, 128016157, 128019738, 128020024.
Step 9: 3alpha,7alpha,12alpha-Trihydroxy-5beta-cholestanoate <=> (25R)-3alpha,7alpha,12alpha-Trihydroxy-5beta-cholestan-26-oyl-CoA. Reaction R08733. No gene is listed for this step.
Step 10: (25R)-3alpha,7alpha,12alpha-Trihydroxy-5beta-cholestan-26-oyl-CoA <=> (25S)-3alpha,7alpha,12alpha-Trihydroxy-5beta-cholestan-26-oyl-CoA (R08734, EC 5.1.99.4). Catalysed by alpha-methylacyl-CoA racemase: 127942128, 127986673.
Step 11: (25S)-3alpha,7alpha,12alpha-Trihydroxy-5beta-cholestan-26-oyl-CoA <=> (24E)-3alpha,7alpha,12alpha-Trihydroxy-5beta-cholest-24-enoyl-CoA. Reaction R08735. No gene is listed for this step.
Step 12: (24E)-3alpha,7alpha,12alpha-Trihydroxy-5beta-cholest-24-enoyl-CoA <=> (24R,25R)-3alpha,7alpha,12alpha,24-Tetrahydroxy-5beta-cholestanoyl-CoA. (24R,25R)-3alpha,7alpha,12alpha,24-Tetrahydroxy-5beta-cholestanoyl-CoA <=> (24E)-3alpha,7alpha,12alpha-Trihydroxy-5beta-cholest-24-enoyl-CoA + H2O (R04813, EC 4.2.1.107). Catalysed by (3R)-3-hydroxyacyl-CoA dehydrogenase / 3a,7a,12a-trihydroxy-5b-cholest-24-enoyl-CoA hydratase / enoyl-CoA hydratase 2: hsd17b4.
Step 13: (24R,25R)-3alpha,7alpha,12alpha,24-Tetrahydroxy-5beta-cholestanoyl-CoA <=> 3alpha,7alpha,12alpha-Trihydroxy-5beta-24-oxocholestanoyl-CoA. (24R,25R)-3alpha,7alpha,12alpha,24-Tetrahydroxy-5beta-cholestanoyl-CoA + NAD+ <=> 3alpha,7alpha,12alpha-Trihydroxy-5beta-24-oxocholestanoyl-CoA + NADH + H+ (R04812, EC 1.1.1.-). Catalysed by (3R)-3-hydroxyacyl-CoA dehydrogenase / 3a,7a,12a-trihydroxy-5b-cholest-24-enoyl-CoA hydratase / enoyl-CoA hydratase 2: hsd17b4.
Step 14: 3alpha,7alpha,12alpha-Trihydroxy-5beta-24-oxocholestanoyl-CoA <=> Choloyl-CoA. Propanoyl-CoA + Choloyl-CoA <=> CoA + 3alpha,7alpha,12alpha-Trihydroxy-5beta-24-oxocholestanoyl-CoA (R03719, EC 2.3.1.176). Catalysed by sterol carrier protein 2: scp2a.
Step 15: Choloyl-CoA <=> Cholic acid. Choloyl-CoA + H2O <=> Cholic acid + CoA (R07296, EC 3.1.2.27). Catalysed by acyl-CoA thioesterase 8: acot8 (128022675).
Step 16: From the product of step 2: 7alpha-Hydroxycholest-4-en-3-one <=> 7alpha-Hydroxy-5beta-cholestan-3-one. Reaction R04817. No gene is listed for this step.
Step 17: 7alpha-Hydroxy-5beta-cholestan-3-one <=> 3alpha,7alpha-Dihydroxy-5beta-cholestane. Reaction R04818 or R04819. No gene is listed for this step.
Step 18: 3alpha,7alpha-Dihydroxy-5beta-cholestane <=> 3alpha,7alpha,26-Trihydroxy-5beta-cholestane. 3alpha,7alpha-Dihydroxy-5beta-cholestane + Oxygen + 2 H+ + 2 Reduced adrenal ferredoxin <=> 3alpha,7alpha,26-Trihydroxy-5beta-cholestane + H2O + 2 Oxidized adrenal ferredoxin (R04806, EC 1.14.15.15). Catalysed by cholestanetriol 26-monooxygenase: si:ch211-113j14.1, 127964813, 127965339, 128016157, 128019738, 128020024.
Step 19: 3alpha,7alpha,26-Trihydroxy-5beta-cholestane <=> 3alpha,7alpha-Dihydroxy-5beta-cholestan-26-al (R08758, EC 1.14.15.15). Catalysed by cholestanetriol 26-monooxygenase: si:ch211-113j14.1, 127964813, 127965339, 128016157, 128019738, 128020024.
Step 20: 3alpha,7alpha-Dihydroxy-5beta-cholestan-26-al <=> 3alpha,7alpha-Dihydroxy-5beta-cholestanate. 3alpha,7alpha-Dihydroxy-5beta-cholestan-26-al + Oxygen + 2 H+ + 2 Reduced adrenal ferredoxin <=> 3alpha,7alpha-Dihydroxy-5beta-cholestanate + H2O + 2 Oxidized adrenal ferredoxin (R08760, EC 1.14.15.15). Catalysed by cholestanetriol 26-monooxygenase: si:ch211-113j14.1, 127964813, 127965339, 128016157, 128019738, 128020024.
Step 21: 3alpha,7alpha-Dihydroxy-5beta-cholestanate <=> (25R)-3alpha,7alpha-Dihydroxy-5beta-cholestanoyl-CoA. Reaction R08738. No gene is listed for this step.
Step 22: (25R)-3alpha,7alpha-Dihydroxy-5beta-cholestanoyl-CoA <=> (25S)-3alpha,7alpha-Dihydroxy-5beta-cholestanoyl-CoA (R08739, EC 5.1.99.4). Catalysed by alpha-methylacyl-CoA racemase: 127942128, 127986673.
Step 23: (25S)-3alpha,7alpha-Dihydroxy-5beta-cholestanoyl-CoA <=> (24E)-3alpha,7alpha-Dihydroxy-5beta-cholest-24-enoyl-CoA. Reaction R08740. No gene is listed for this step.
Step 24: (24E)-3alpha,7alpha-Dihydroxy-5beta-cholest-24-enoyl-CoA <=> (24R,25R)-3alpha,7alpha,24-Trihydroxy-5beta-cholestanoyl-CoA. (24E)-3alpha,7alpha-Dihydroxy-5beta-cholest-24-enoyl-CoA + H2O <=> (24R,25R)-3alpha,7alpha,24-Trihydroxy-5beta-cholestanoyl-CoA (R04809, EC 4.2.1.107). Catalysed by (3R)-3-hydroxyacyl-CoA dehydrogenase / 3a,7a,12a-trihydroxy-5b-cholest-24-enoyl-CoA hydratase / enoyl-CoA hydratase 2: hsd17b4.
Step 25: (24R,25R)-3alpha,7alpha,24-Trihydroxy-5beta-cholestanoyl-CoA <=> 3alpha,7alpha-Dihydroxy-5beta-24-oxocholestanoyl-CoA. (24R,25R)-3alpha,7alpha,24-Trihydroxy-5beta-cholestanoyl-CoA + NAD+ <=> 3alpha,7alpha-Dihydroxy-5beta-24-oxocholestanoyl-CoA + NADH + H+ (R04810, EC 1.1.1.-). Catalysed by (3R)-3-hydroxyacyl-CoA dehydrogenase / 3a,7a,12a-trihydroxy-5b-cholest-24-enoyl-CoA hydratase / enoyl-CoA hydratase 2: hsd17b4.
Step 26: 3alpha,7alpha-Dihydroxy-5beta-24-oxocholestanoyl-CoA <=> Chenodeoxycholoyl-CoA. Propanoyl-CoA + Chenodeoxycholoyl-CoA <=> CoA + 3alpha,7alpha-Dihydroxy-5beta-24-oxocholestanoyl-CoA (R04811, EC 2.3.1.176). Catalysed by sterol carrier protein 2: scp2a.
Step 27: Chenodeoxycholoyl-CoA <=> Chenodeoxycholate. Chenodeoxycholate + CoA <=> Chenodeoxycholoyl-CoA + H2O (R03974, EC 3.1.2.27). Catalysed by acyl-CoA thioesterase 8: acot8.

[Reaction sequence 92 (genes listed for only part of it)]
Step 1: D-Ribulose 1,5-bisphosphate <=> 2-Phosphoglycolate + 3-Phospho-D-glycerate. Reaction R03140. No gene is listed for this step.
Step 2: 2-Phosphoglycolate <=> Glycolate. 2-Phosphoglycolate + H2O <=> Glycolate + Orthophosphate (R01334, EC 3.1.3.18). Catalysed by phosphoglycolate phosphatase: pgp (127969354), 128025151.
Step 3: Glycolate + Oxygen <=> Glyoxylate + Hydrogen peroxide (R00475, EC 1.1.3.15). Catalysed by (S)-2-hydroxy-acid oxidase: hao1 (127933129), 127965124, 128019701.
Step 4: Hydrogen peroxide => Oxygen. 2 Hydrogen peroxide <=> Oxygen + 2 H2O (R00009, EC 1.11.1.6). Catalysed by catalase: 127947254, 128014599.
Step 5: From the product of step 3: Glyoxylate + L-Glutamate <=> 2-Oxoglutarate + Glycine. Glycine + 2-Oxoglutarate <=> Glyoxylate + L-Glutamate (R00372, EC 2.6.1.44). Catalysed by alanine-glyoxylate transaminase / (R)-3-amino-2-methylpropionate-pyruvate transaminase: 127942278, agxt2 (127986039); alanine-glyoxylate transaminase / serine-glyoxylate transaminase / serine-pyruvate transaminase: agxtb (127951512), agxta (127958980), 128015550, 128027612.
  Alternative to step 5: Glyoxylate <=> Glycine. L-Alanine + Glyoxylate <=> Pyruvate + Glycine (R00369, EC 2.6.1.44). Catalysed by alanine-glyoxylate transaminase / (R)-3-amino-2-methylpropionate-pyruvate transaminase: 127942278, agxt2; alanine-glyoxylate transaminase / serine-glyoxylate transaminase / serine-pyruvate transaminase: agxtb, agxta, 128015550, 128027612.
Step 6: Glycine <=> L-Serine. Reaction R00945 (127951928, shmt1, 127959188, 128016079), as in step 1 of reaction sequence 39.
Step 7: L-Serine + Glyoxylate <=> Hydroxypyruvate + Glycine (R00588, EC 2.6.1.45). Catalysed by alanine-glyoxylate transaminase / serine-glyoxylate transaminase / serine-pyruvate transaminase: agxtb, agxta, 128015550, 128027612.
Step 8: Hydroxypyruvate <=> D-Glycerate. D-Glycerate + NAD+ <=> Hydroxypyruvate + NADH + H+ (R01388, EC 1.1.1.81). Catalysed by glyoxylate/hydroxypyruvate reductase: 127948760, 127961884, grhpra (127971002), 128027504. Alternatively: D-Glycerate + NADP+ <=> Hydroxypyruvate + NADPH + H+ (R01392, EC 1.1.1.79, 1.1.1.81). Catalysed by glyoxylate/hydroxypyruvate reductase: 127948760, 127961884, grhpra, 128027504.
Step 9: D-Glycerate <=> 3-Phospho-D-glycerate. Reaction R01514. No gene is listed for this step.
Step 10: From the product of step 7: Glycine <=> Ammonia. Reaction R01221 (127957168, gldc, 127947448, dldh, amt, 128018585, 127934228, 127962175, 127977814, 128016494), as in step 4 of reaction sequence 54.

[Reaction sequence 93 (genes listed for only part of it)]
Step 1: GTP <=> Formamidopyrimidine nucleoside triphosphate. Reaction R00428 (127933419, 127969051, gch1, gch2), as in step 1 of reaction sequence 31.
Step 2: Formamidopyrimidine nucleoside triphosphate <=> 2,5-Diaminopyrimidine nucleoside triphosphate. Reaction R05046 (127933419, 127969051, gch1, gch2), as in step 2 of reaction sequence 31.
Step 3: 2,5-Diaminopyrimidine nucleoside triphosphate <=> 2,5-Diamino-6-(5'-triphosphoryl-3',4'-trihydroxy-2'-oxopentyl)-amino-4-oxopyrimidine. Reaction R05048 (127933419, 127969051, gch1, gch2), as in step 3 of reaction sequence 31.
Step 4: 2,5-Diamino-6-(5'-triphosphoryl-3',4'-trihydroxy-2'-oxopentyl)-amino-4-oxopyrimidine <=> 7,8-Dihydroneopterin 3'-triphosphate. Reaction R04639 (127933419, 127969051, gch1, gch2), as in step 4 of reaction sequence 31.
Step 5: 7,8-Dihydroneopterin 3'-triphosphate <=> Dihydroneopterin phosphate. Reaction R04638. No gene is listed for this step.
Step 6: Dihydroneopterin phosphate <=> 7,8-Dihydroneopterin. Reaction R04621. No gene is listed for this step.
  Alternative to steps 5-6: 7,8-Dihydroneopterin 3'-triphosphate <=> 7,8-Dihydroneopterin. 7,8-Dihydroneopterin 3'-triphosphate + 3 H2O <=> 7,8-Dihydroneopterin + 3 Orthophosphate (R04620, EC 3.1.3.1). Catalysed by alkaline phosphatase: 127943058, 127943059, 127968530, 127987044, 127988060, 128022256, alp3 (128029097).
Step 7: 7,8-Dihydroneopterin <=> 6-(Hydroxymethyl)-7,8-dihydropterin. Reaction R03504. No gene is listed for this step.
Step 8: 6-(Hydroxymethyl)-7,8-dihydropterin <=> 6-Hydroxymethyl-7,8-dihydropterin diphosphate. Reaction R03503. No gene is listed for this step.
Step 9: From the product of step 7: 6-(Hydroxymethyl)-7,8-dihydropterin <=> Dihydropteroate. Reaction R03066. No gene is listed for this step.
Step 10: From the product of step 8: 6-Hydroxymethyl-7,8-dihydropterin diphosphate <=> Dihydropteroate. Reaction R03067. No gene is listed for this step.
Step 11: Dihydropteroate <=> Dihydrofolate. ATP + Dihydropteroate + L-Glutamate <=> ADP + Orthophosphate + Dihydrofolate (R02237, EC 6.3.2.17). Catalysed by folylpolyglutamate synthase: 127938975, 127941444, fpgs (127985468).
Step 12: Dihydrofolate <=> Tetrahydrofolate. Tetrahydrofolate + NAD+ <=> Dihydrofolate + NADH + H+ (R00936, EC 1.5.1.3). Catalysed by dihydrofolate reductase: 127934705, dhfr (127958539), zgc:153031 (127977924), 128010474. Alternatively: Tetrahydrofolate + NADP+ <=> Dihydrofolate + NADPH + H+ (R00939, EC 1.5.1.3). Catalysed by dihydrofolate reductase: 127934705, dhfr, zgc:153031, 128010474.

[Reaction sequence 94 (genes listed for only part of it)]
Step 1: L-Tryptophan <=> L-Formylkynurenine. Reaction R00678 (127971841, tdo2b, 128027158, 127962849, 128018248), as in step 1 of reaction sequence 23.
Step 2: L-Formylkynurenine <=> L-Kynurenine. Reaction R01959 (127934346, afmid), as in step 2 of reaction sequence 23.
Step 3: L-Kynurenine <=> 3-Hydroxy-L-kynurenine. Reaction R01960 (127970243), as in step 3 of reaction sequence 23.
Step 4: 3-Hydroxy-L-kynurenine <=> 3-Hydroxyanthranilate. Reaction R02668 (kynu), as in step 4 of reaction sequence 23.
Step 5: 3-Hydroxyanthranilate <=> 2-Amino-3-carboxymuconate semialdehyde. Reaction R02665 (127970736, haao), as in step 5 of reaction sequence 23.
Step 6: 2-Amino-3-carboxymuconate semialdehyde <=> Quinolinate. Quinolinate + H2O <=> 2-Amino-3-carboxymuconate semialdehyde (R04293). Non-enzymatic.
Step 7: Quinolinate <=> Nicotinate D-ribonucleotide. Reaction R03348. No gene is listed for this step.
Step 8: Nicotinate D-ribonucleotide <=> Deamino-NAD+. ATP + Nicotinate D-ribonucleotide <=> Diphosphate + Deamino-NAD+ (R03005, EC 2.7.7.1, 2.7.7.18). Catalysed by nicotinamide mononucleotide adenylyltransferase: nmnat3 (127933566), 127951244, nmnat1 (128011352), 128031050.
Step 9: Deamino-NAD+ <=> NAD+. ATP + Deamino-NAD+ + L-Glutamine + H2O <=> AMP + Diphosphate + NAD+ + L-Glutamate (R00257, EC 6.3.5.1). Catalysed by NAD+ synthase (glutamine-hydrolysing): nadsyn1 (127961996).

[Reaction sequence 95]
Step 1: L-Glutamine <=> Carbamoyl phosphate. 2 ATP + L-Glutamine + HCO3- + H2O <=> 2 ADP + Orthophosphate + L-Glutamate + Carbamoyl phosphate (R00575, EC 6.3.5.5). Catalysed by carbamoyl-phosphate synthase / aspartate carbamoyltransferase / dihydroorotase: 127938155, cad (127984107).
Step 2: Carbamoyl phosphate <=> N-Carbamoyl-L-aspartate. Carbamoyl phosphate + L-Aspartate <=> Orthophosphate + N-Carbamoyl-L-aspartate (R01397, EC 2.1.3.2). Catalysed by carbamoyl-phosphate synthase / aspartate carbamoyltransferase / dihydroorotase: 127938155, cad.
Step 3: N-Carbamoyl-L-aspartate <=> (S)-Dihydroorotate. (S)-Dihydroorotate + H2O <=> N-Carbamoyl-L-aspartate (R01993, EC 3.5.2.3). Catalysed by carbamoyl-phosphate synthase / aspartate carbamoyltransferase / dihydroorotase: 127938155, cad.
Step 4: (S)-Dihydroorotate <=> Orotate. (S)-Dihydroorotate + Quinone <=> Orotate + Hydroquinone (R01868, EC 1.3.5.2). Catalysed by dihydroorotate dehydrogenase: dhodh (127961521).
Step 5: Orotate + 5-Phospho-alpha-D-ribose 1-diphosphate <=> Orotidine 5'-phosphate. Orotidine 5'-phosphate + Diphosphate <=> Orotate + 5-Phospho-alpha-D-ribose 1-diphosphate (R01870, EC 2.4.2.10). Catalysed by uridine monophosphate synthetase: umps (127964456), 128019661.
Step 6: Orotidine 5'-phosphate <=> UMP. Orotidine 5'-phosphate <=> UMP + CO2 (R00965, EC 4.1.1.23). Catalysed by uridine monophosphate synthetase: umps, 128019661.

[Reaction sequence 96 (genes listed for only part of it)]
Step 1: Propanoyl-CoA <=> Propenoyl-CoA. Electron-transferring flavoprotein + Propanoyl-CoA <=> Reduced electron-transferring flavoprotein + Propenoyl-CoA (R04432, EC 1.3.8.1). Catalysed by butyryl-CoA dehydrogenase: acads. Alternatively: Propanoyl-CoA + Oxygen <=> Propenoyl-CoA + Hydrogen peroxide (R12356, EC 1.3.3.6). Catalysed by acyl-CoA oxidase: acox3, acox1.
Step 2: Propenoyl-CoA <=> 3-Hydroxypropionyl-CoA. 3-Hydroxypropionyl-CoA <=> Propenoyl-CoA + H2O (R03045, EC 4.2.1.17). Catalysed by enoyl-CoA hydratase: echs1, 128026219; enoyl-CoA hydratase / 3-hydroxyacyl-CoA dehydrogenase / 3,2-trans-enoyl-CoA isomerase: ehhadh; enoyl-CoA hydratase / long-chain 3-hydroxyacyl-CoA dehydrogenase: 127933597, hadhaa, 127976195.
Step 3: 3-Hydroxypropionyl-CoA <=> 3-Hydroxypropanoate. 3-Hydroxypropanoate + CoA <=> 3-Hydroxypropionyl-CoA + H2O (R03158, EC 3.1.2.4). Catalysed by 3-hydroxyisobutyryl-CoA hydrolase: 127965197, hibch (128020174).
Step 4: 3-Hydroxypropanoate <=> 3-Oxopropanoate. Reaction R01608. No gene is listed for this step.
Step 5: 3-Oxopropanoate <=> Acetyl-CoA. 3-Oxopropanoate + CoA + NAD+ <=> Acetyl-CoA + CO2 + NADH + H+ (R00705, EC 1.2.1.18, 1.2.1.27). Catalysed by malonate-semialdehyde dehydrogenase (acetylating) / methylmalonate-semialdehyde dehydrogenase: 127933334, aldh6a1 (127976700). Alternatively: 3-Oxopropanoate + CoA + NADP+ <=> Acetyl-CoA + CO2 + NADPH + H+ (R00706, EC 1.2.1.18). Catalysed by malonate-semialdehyde dehydrogenase (acetylating) / methylmalonate-semialdehyde dehydrogenase: 127933334, aldh6a1.

[Reaction sequence 97 (genes listed for only part of it)]
Step 1: L-Glutamyl-tRNA(Glu) <=> (S)-4-Amino-5-oxopentanoate. Reaction R04109. No gene is listed for this step.
Step 2: (S)-4-Amino-5-oxopentanoate <=> 5-Aminolevulinate. Reaction R02272. No gene is listed for this step.
Step 3: 5-Aminolevulinate <=> Porphobilinogen. Reaction R00036 (127958704, 127958705, alad), as in step 2 of reaction sequence 22.
Step 4: Porphobilinogen <=> Hydroxymethylbilane. Reaction R00084 (hmbsa, hmbsb, 128028557), as in step 3 of reaction sequence 22.
Step 5: Hydroxymethylbilane <=> Uroporphyrinogen III. Reaction R03165 (uros), as in step 4 of reaction sequence 22.
Step 6: Uroporphyrinogen III <=> Coproporphyrinogen III. Reaction R03197 (127951587, 128029307), as in step 5 of reaction sequence 22.
Step 7: Coproporphyrinogen III <=> Coproporphyrin III. Coproporphyrinogen III + 3 Oxygen <=> Coproporphyrin III + 3 Hydrogen peroxide (R04178, EC 1.3.3.15). Catalysed by protoporphyrinogen/coproporphyrinogen III oxidase: 128030411.
Step 8: Coproporphyrin III <=> Fe-coproporphyrin III. Fe-coproporphyrin III + 2 H+ <=> Coproporphyrin III + Fe2+ (R11329, EC 4.99.1.9). Catalysed by protoporphyrin/coproporphyrin ferrochelatase: fech.
Step 9: Fe-coproporphyrin III <=> Heme. Reaction R11522. No gene is listed for this step.

[Reaction sequence 98 (genes listed for only part of it)]
Step 1: Pregnenolone <=> 17alpha-Hydroxypregnenolone. Reaction R03783 (cyp17a1, 128012018), as in step 1 of reaction sequence 27.
Step 2: 17alpha-Hydroxypregnenolone <=> 17alpha-Hydroxyprogesterone. 17alpha-Hydroxypregnenolone + NAD+ <=> 17alpha-Hydroxyprogesterone + NADH + H+ (R03327, EC 1.1.1.145, 5.3.3.1). Catalysed by 3beta-hydroxy-Delta5-steroid dehydrogenase / steroid Delta-isomerase: 127965123, 128019700.
Step 3: 17alpha-Hydroxyprogesterone <=> 5alpha-Pregnan-17alpha-ol-3,20-dione. 5alpha-Pregnan-17alpha-ol-3,20-dione + NADP+ <=> 17alpha-Hydroxyprogesterone + NADPH + H+ (R13215, EC 1.3.1.22). Catalysed by 3-oxo-5-alpha-steroid 4-dehydrogenase 1: 127935090, 127978765.
Step 4: 5alpha-Pregnan-17alpha-ol-3,20-dione <=> 5alpha-Pregnane-3alpha,17alpha-diol-20-one. Reaction R13216 or R13217. No gene is listed for this step.
Step 5: 5alpha-Pregnane-3alpha,17alpha-diol-20-one <=> Androsterone. 5alpha-Pregnane-3alpha,17alpha-diol-20-one + [Reduced NADPH---hemoprotein reductase] + Oxygen <=> Androsterone + Acetate + [Oxidized NADPH---hemoprotein reductase] + H2O (R13218, EC 1.14.14.32). Catalysed by steroid 17alpha-monooxygenase / 17alpha-hydroxyprogesterone deacetylase: cyp17a1, 128012018.
Step 6: Androsterone <=> Androstan-3alpha,17beta-diol. Androsterone + NADPH + H+ <=> Androstan-3alpha,17beta-diol + NADP+ (R13219, EC 1.1.1.64). Catalysed by testosterone 17beta-dehydrogenase (NADP+): hsd17b3, 128018539.
Step 7: Androstan-3alpha,17beta-diol <=> Dihydrotestosterone. Androstan-3alpha,17beta-diol + NAD+ <=> Dihydrotestosterone + NADH + H+ (R04330, EC 1.1.1.-). Catalysed by 11-cis-retinol dehydrogenase / 3alpha-hydroxysteroid dehydrogenase: 127942941, 127986955.

[Reaction sequence 99]
Step 1: 1D-myo-Inositol 1,3,4,5-tetrakisphosphate <=> 1D-myo-Inositol 1,3,4-trisphosphate. 1D-myo-Inositol 1,3,4,5-tetrakisphosphate + H2O <=> 1D-myo-Inositol 1,3,4-trisphosphate + Orthophosphate (R03430, EC 3.1.3.56). Catalysed by inositol polyphosphate 5-phosphatase INPP5J/K: inpp5jb (127958001), inpp5kb (127965808), inpp5ja (127966690), 127990482, 128021218, 128028951.
Step 2: 1D-myo-Inositol 1,3,4-trisphosphate <=> D-myo-Inositol 3,4-bisphosphate. 1D-myo-Inositol 1,3,4-trisphosphate + H2O <=> D-myo-Inositol 3,4-bisphosphate + Orthophosphate (R03427, EC 3.1.3.57). Catalysed by inositol polyphosphate 1-phosphatase: 127968186, 128022648.

This pathway is Metabolic pathways - Carassius gibelio (silver crucian carp).
KEGG pathway cgib01100
